Path2Models BMID000000142789: Naphthalene degradation
Organism: Streptococcus mutans GS-5
2 reactions and 2 genes.
The model assigns no subsystems; reactions are grouped by the KEGG pathway of their KEGG reaction, so a group may be only a fragment of its pathway. Arrows are two-way because the pipeline did not curate directions.

1. 1-hydroxymethylnaphthalene:NAD+ oxidoreductase (MNXR16994_i), EC 1.1.1.1
   H(+) + NADH(2-) + 1-naphthaldehyde ⇌ (1-naphthyl)methanol + NAD(+)  (intracellular)
   Genes: SMUGS5_00510 or SMUGS5_00630

2. (2-naphthyl)methanol:NAD+ oxidoreductase (MNXR12173_i), EC 1.1.1.1, 1.1.1.90
   H(+) + NADH(2-) + 2-naphthaldehyde ⇌ (2-naphthyl)methanol + NAD(+)  (intracellular)
   Genes: SMUGS5_00510 or SMUGS5_00630

Genes: SMUGS5_00510, SMUGS5_00630